Path2Models BMID000000142185: Folate biosynthesis
Organism: Candidatus Endolissoclinum patella L2
17 reactions and 6 genes.
The model assigns no subsystems; reactions are grouped by the KEGG pathway of their KEGG reaction, so a group may be only a fragment of its pathway. Arrows are two-way because the pipeline did not curate directions.

1. dihydrofolate:NAD+ oxidoreductase, EC 1.5.1.3
   H(+) + NADH(2-) + folate <-> dihydrofolate(2-) + NAD(+)  (intracellular)
   Genes: A1OE_765
   KEGG R02235

2. 5,6,7,8-tetrahydrofolate:NAD+ oxidoreductase, EC 1.5.1.3
   H(+) + NADH(2-) + dihydrofolate(2-) <-> (6S)-5,6,7,8-tetrahydrofolate + NAD(+)  (intracellular)
   Genes: A1OE_765
   KEGG R00936

3. 5,6,7,8-tetrahydrofolate:NAD+ oxidoreductase, EC 1.5.1.3
   2 H(+) + 2 NADH(2-) + folate <-> (6S)-5,6,7,8-tetrahydrofolate + 2 NAD(+)  (intracellular)
   Genes: A1OE_765
   KEGG R00937

4. 5,6,7,8-tetrahydrofolate:NADP+ oxidoreductase, EC 1.5.1.3
   H(+) + dihydrofolate(2-) + NADPH <-> NADP(+) + (6S)-5,6,7,8-tetrahydrofolate  (intracellular)
   Genes: A1OE_765
   KEGG R00939

5. dihydrofolate:NADP+ oxidoreductase, EC 1.5.1.3
   H(+) + NADPH + folate <-> dihydrofolate(2-) + NADP(+)  (intracellular)
   Genes: A1OE_765
   KEGG R02236

6. 7,8-dihydropteroate:L-glutamate ligase (ADP-forming), EC 6.3.2.12, 6.3.2.17
   H(+) + dihydrofolate(2-) + ADP + phosphate <-> ATP + L-glutamate + 7,8-dihydropteroate  (intracellular)
   Genes: A1OE_572
   KEGG R02237

7. 2-amino-4-hydroxy-6-hydroxymethyl-7,8-dihydropteridine-diphosphate:4-aminobenzoate 2-amino-4-hydroxydihydropteridine-6-methenyltransferase, EC 2.5.1.15
   2-Amino-4-hydroxy-6-hydroxymethyl-7,8-dihydropteridine diphosphate + 4-aminobenzoate <-> diphosphate(3-) + 7,8-dihydropteroate  (intracellular)
   Genes: A1OE_519
   KEGG R03067

8. 2-amino-4-hydroxy-6-hydroxymethyl-7,8-dihydropteridine:4-aminobenzoate 2-amino-4-hydroxydihydropteridine-6-methenyltransferase, EC 2.5.1.15
   H2O + 7,8-dihydropteroate <-> 4-aminobenzoate + 2-amino-6-(hydroxymethyl)-7,8-dihydropteridin-4-ol  (intracellular)
   Genes: A1OE_519
   KEGG R03066

9. ATP:2-amino-4-hydroxy-6-hydroxymethyl-7,8-dihydropteridine 6'-pyrophosphotransferase, EC 2.7.6.3
   H(+) + 2-Amino-4-hydroxy-6-hydroxymethyl-7,8-dihydropteridine diphosphate + AMP <-> ATP + 2-amino-6-(hydroxymethyl)-7,8-dihydropteridin-4-ol  (intracellular)
   Genes: A1OE_1440
   KEGG R03503

10. 2-amino-4-hydroxy-6-(D-erythro-1,2,3-trihydroxypropyl)-7,8-dihydropteridine glycolaldehyde-lyase, EC 4.1.2.25
   7,8-dihydroneopterin <-> glycolaldehyde + 2-amino-6-(hydroxymethyl)-7,8-dihydropteridin-4-ol  (intracellular)
   Genes: A1OE_1305
   KEGG R03504

11. Tetrahydrofolyl-[Glu](n):L-glutamate gamma-ligase (ADP-forming), EC 6.3.2.17
   Tetrahydrofolyl-[Glu](n) + ATP + L-glutamate <-> Tetrahydrofolyl-[Glu](n) + ADP + phosphate  (intracellular)
   Genes: A1OE_572
   KEGG R04241

12. Tetrahydrofolate:L-glutamate gamma-ligase (ADP-forming), EC 6.3.2.17
   ATP + (6S)-5,6,7,8-tetrahydrofolate + L-glutamate <-> a tetrahydrofolate-glutamate + ADP + phosphate  (intracellular)
   Genes: A1OE_572
   KEGG R00942

13. 5,6,7,8-tetrahydrofolate:NADP+ oxidoreductase, EC 1.5.1.3
   2 H(+) + 2 NADPH + folate <-> 2 NADP(+) + (6S)-5,6,7,8-tetrahydrofolate  (intracellular)
   Genes: A1OE_765
   KEGG R00940

14. 2-Amino-4-hydroxy-6-(erythro-1,2,3-trihydroxypropyl) dihydropteridine triphosphate hydrolase, EC 3.5.4.16
   H(+) + H2O + 7,8-dihydroneopterin 3'-triphosphate(4-) <-> 2,5-Diamino-6-(5'-triphosphoryl-3',4'-trihydroxy-2'-oxopentyl)- amino-4-oxopyrimidine  (intracellular)
   Genes: A1OE_618
   KEGG R04639

15. 2,5-Diaminopyrimidine nucleoside triphosphate mutase, EC 3.5.4.16
   H(+) + triaminopyrimidine triphosphate <-> 2,5-Diamino-6-(5'-triphosphoryl-3',4'-trihydroxy-2'-oxopentyl)- amino-4-oxopyrimidine  (intracellular)
   Genes: A1OE_618
   KEGG R05048

16. GTP 8,9-hydrolase, EC 3.5.4.16
   H(+) + H2O + GTP <-> Formamidopyrimidine nucleoside triphosphate  (intracellular)
   Genes: A1OE_618
   KEGG R00428

17. formamidopyrimidine nucleoside triphosphate amidohydrolase, EC 3.5.4.16
   H2O + Formamidopyrimidine nucleoside triphosphate <-> 2 H(+) + formate + triaminopyrimidine triphosphate  (intracellular)
   Genes: A1OE_618
   KEGG R05046